One subsystem of Path2Models BMID000000141106, a genome-scale metabolic model of Shewanella woodyi (strain ATCC 51908 / MS32): 17 reactions and 24 genes.
The model assigns no subsystems; reactions are grouped by the KEGG pathway of their KEGG reaction, so a group may be only a fragment of its pathway. Arrows are two-way because the pipeline did not curate directions.

1. alpha-D-Glucose 6-phosphate ketol-isomerase, EC 5.3.1.9
   beta-D-fructofuranose 6-phosphate(2-) ⇌ alpha-D-glucose 6-phosphate(2-)  (intracellular)
   Genes: Swoo_1279 or MetaCyc_GI2C_1297_MONOMER

2. alpha-D-Glucose 1-phosphate 1,6-phosphomutase, EC 5.4.2.10, 5.4.2.2, 5.4.2.5, 5.4.2.6, 5.4.2.8
   alpha-D-glucose 6-phosphate(2-) ⇌ alpha-D-glucose 1-phosphate(2-)  (intracellular)
   Genes: Swoo_2275 or MetaCyc_GI2C_2328_MONOMER or MetaCyc_GI2C_3253_MONOMER

3. UTP:alpha-D-glucose-1-phosphate uridylyltransferase, EC 2.7.7.9
   H(+) + diphosphate(3-) + UDP-D-glucose(2-) ⇌ H(+) + UTP (3-) + alpha-D-glucose 1-phosphate(2-)  (intracellular)
   Genes: Swoo_1714 or MetaCyc_GI2C_1738_MONOMER

4. UDP-glucose glucophosphohydrolase, EC 3.6.1.45, 3.6.1.8, 3.6.1.9
   H2O + UDP-D-glucose(2-) ⇌ 2 H(+) + UMP(2-) + alpha-D-glucose 1-phosphate(2-)  (intracellular)
   Genes: Swoo_3352

5. ATP:alpha-D-glucose 6-phosphotransferase, EC 2.7.1.1, 2.7.1.2
   H(+) + alpha-D-glucose 6-phosphate(2-) + ADP ⇌ ATP + alpha-D-glucose  (intracellular)
   Genes: Swoo_0562

6. sucrose alpha-glucohydrolase, EC 3.2.1.20, 3.2.1.21, 3.2.1.22, 3.2.1.26, 3.2.1.48
   sucrose + H2O ⇌ beta-D-fructofuranose + alpha-D-glucose  (intracellular)
   Genes: Swoo_2210

7. D-Glucoside glucohydrolase, EC 3.2.1.21
   H2O + D-glucoside ⇌ a primary alcohol + alpha-D-glucose  (intracellular)
   Genes: Swoo_1147 or Swoo_1149 or Swoo_3058 or Swoo_4365 or Swoo_4366

8. 1,4-alpha-D-Glucan glucohydrolase, EC 3.2.1.10, 3.2.1.3
   starch + H2O ⇌ starch + alpha-D-glucose  (intracellular)
   Genes: Swoo_2201

9. maltose glucohydrolase, EC 3.2.1.20
   maltose + H2O ⇌ 2 alpha-D-glucose  (intracellular)
   Genes: Swoo_2210

10. alpha-D-Glucose 6-phosphate phosphohydrolase, EC 3.1.3.9
   H2O + alpha-D-glucose 6-phosphate(2-) ⇌ phosphate + alpha-D-glucose  (intracellular)
   Genes: Swoo_0562

11. ATP:D-fructose 6-phosphotransferase, EC 2.7.1.1, 2.7.1.4
   H(+) + ADP + beta-D-fructofuranose 6-phosphate(2-) ⇌ beta-D-fructofuranose + ATP  (intracellular)
   Genes: Swoo_1150 or Swoo_1708 or MetaCyc_GI2C_1167_MONOMER or MetaCyc_GI2C_1732_MONOMER or MetaCyc_GI2C_3966_MONOMER

12. cellobiose glucohydrolase, EC 3.2.1.21
   H2O + cellobiose ⇌ 2 beta-D-glucose  (intracellular)
   Genes: Swoo_1147 or Swoo_1149 or Swoo_3058 or Swoo_4365 or Swoo_4366

13. 1,4-beta-D-Glucan glucohydrolase, EC 3.2.1.21
   H2O + Cellulose ⇌ beta-D-glucose + Cellulose  (intracellular)
   Genes: Swoo_1147 or Swoo_1149 or Swoo_3058 or Swoo_4365 or Swoo_4366

14. beta-D-Glucose 1-phosphate 1,6-phosphomutase, EC 5.4.2.6
   beta-D-glucose 1-phosphate(2-) ⇌ beta-D-glucose 6-phosphate(2-)  (intracellular)
   Genes: Swoo_1436 or MetaCyc_GI2C_1459_MONOMER

15. R02780, EC 2.7.1.69
   2 H(+) + alpha,alpha-trehalose 6-phosphate(2-) + Protein histidine ⇌ alpha,alpha-trehalose + Protein N(pi)-phospho-L-histidine  (intracellular)
   Genes: Swoo_2190

16. Protein-N(pai)-phosphohistidine:sugar N(pai)-phosphotransferase, EC 2.7.1.69
   2 H(+) + maltose 6'-phosphate(2-) + Protein histidine ⇌ maltose + Protein N(pi)-phospho-L-histidine  (intracellular)
   Genes: Swoo_2190

17. 1,4-alpha-D-Glucan:1,4-alpha-D-glucan 4-alpha-D-glycosyltransferase, EC 2.4.1.25
   maltose ⇌ D-glucopyranose + linear maltodextrin  (intracellular)
   Genes: Swoo_2210

Genes: Swoo_1279, MetaCyc_GI2C_1297_MONOMER, Swoo_2275, MetaCyc_GI2C_2328_MONOMER, MetaCyc_GI2C_3253_MONOMER, Swoo_0562, Swoo_1714, MetaCyc_GI2C_1738_MONOMER, Swoo_1150, Swoo_1708, MetaCyc_GI2C_1167_MONOMER, MetaCyc_GI2C_1732_MONOMER, MetaCyc_GI2C_3966_MONOMER, Swoo_3352, Swoo_1147, Swoo_1149, Swoo_3058, Swoo_4365, Swoo_4366, Swoo_2210, Swoo_1436, MetaCyc_GI2C_1459_MONOMER, Swoo_2201, Swoo_2190

Subsystem: Starch and sucrose metabolism